Butirosin and neomycin biosynthesis in Halothece sp. (strain PCC 7418)
Subsystem of Path2Models BMID000000142266, a genome-scale metabolic model of Halothece sp. (strain PCC 7418). It holds 1 reaction and 2 genes.
The model assigns no subsystems; reactions are grouped by the KEGG pathway of their KEGG reaction, so a group may be only a fragment of its pathway. Arrows are two-way because the pipeline did not curate directions.

reaction | equation | compartment | EC | gene rule | PMID
MNXR2720_i: ATP:D-glucose 6-phosphotransferase | H(+) + beta-D-glucose 6-phosphate(2-) + ADP <=> ATP + D-glucopyranose | intracellular | 2.7.1.1, 2.7.1.2 | PCC7418_0494 or PCC7418_0928 | -

Genes: PCC7418_0494, PCC7418_0928